One subsystem of AGORA2 Enterococcus faecalis B2670, a genome-scale metabolic model of Enterococcus faecalis B2670, version 2.01: 22 reactions and 15 genes.

1. Carbamoyl-Phosphate Synthase (Glutamine-Hydrolysing), EC 6.3.5.5
   2 ATP + L-glutamine + H2O + Bicarbonate => 2 ADP + Carbamoyl phosphate + L-glutamate + 2 H+ + phosphate  (cytosol)
   Genes: 1157387.3.1646_1.peg or 1157387.3.1647_4.peg

2. aspartate carbamoyltransferase, EC 2.1.3.2
   L-aspartate + Carbamoyl phosphate => N-Carbamoyl-L-aspartate + H+ + phosphate  (cytosol)
   Genes: 1157387.3.1649_5.peg

3. Dihydroorotase, EC 3.5.2.3
   (S)-dihydroorotate + H2O <=> N-Carbamoyl-L-aspartate + H+  (cytosol)
   Genes: 1157387.3.1648_6.peg

4. CTP Synthase (Glutamine), EC 6.3.4.2
   ATP + L-glutamine + H2O + UTP => ADP + CTP + L-glutamate + 2 H+ + phosphate  (cytosol)
   Genes: 1157387.3.1101_19.peg

5. Fumarate dependent DHORD, EC 1.3.98.1
   (S)-dihydroorotate + Fumarate => Orotate + Succinate  (cytosol)
   Genes: 1157387.3.274_9.peg

6. Orotidine-5-phosphate pyrophosphate phosphoribosyltransferase, EC 2.4.2.10
   Orotate + 5-Phospho-alpha-D-ribose 1-diphosphate => Orotidine 5-phosphate + Diphosphate  (cytosol)
   Genes: 1157387.3.1642_13.peg

7. Orotidine-5-Phosphate Decarboxylase, EC 4.1.1.23
   H+ + Orotidine 5-phosphate => CO2 + UMP  (cytosol)
   Genes: 1157387.3.1643_14.peg

8. Uridine Kinase (ATP:Uridine), EC 2.7.1.213, 2.7.1.48
   ATP + Uridine => ADP + H+ + UMP  (cytosol)
   Genes: SOG_RS06675

9. cytidine kinase (dCTP:Cytidine), EC 2.7.1.48
   Cytidine + dCTP => CMP + dCDP + H+  (cytosol)
   Genes: SOG_RS06675

10. cytidine kinase (dUTP:Cytidine), EC 2.7.1.48
   Cytidine + dUTP => CMP + dUDP + H+  (cytosol)
   Genes: SOG_RS06675

11. cytidine kinase (dATP:Cytidine), EC 2.7.1.48
   Cytidine + dATP => CMP + dADP + H+  (cytosol)
   Genes: SOG_RS06675

12. cytidine kinase (dGTP:Cytidine), EC 2.7.1.48
   Cytidine + dGTP => CMP + dGDP + H+  (cytosol)
   Genes: SOG_RS06675

13. cytidine kinase (dTTP:Cytidine), EC 2.7.1.48
   Cytidine + dTTP => CMP + dTDP + H+  (cytosol)
   Genes: SOG_RS06675

14. uridine kinase (GTP:Uridine), EC 2.7.1.48
   GTP + Uridine => GDP + H+ + UMP  (cytosol)
   Genes: SOG_RS06675

15. uridine kinase (ITP:Uridine), EC 2.7.1.48
   ITP(3-) + Uridine => H+ + IDP(3-) + UMP  (cytosol)
   Genes: SOG_RS06675

16. uridine kinase (UTP:Uridine), EC 2.7.1.48
   Uridine + UTP => H+ + UDP + UMP  (cytosol)
   Genes: SOG_RS06675

17. uridine kinase (dCTP:Uridine), EC 2.7.1.48
   dCTP + Uridine => dCDP + H+ + UMP  (cytosol)
   Genes: SOG_RS06675

18. uridine kinase (dUTP:Uridine), EC 2.7.1.48
   dUTP + Uridine => dUDP + H+ + UMP  (cytosol)
   Genes: SOG_RS06675

19. uridine kinase (dATP:Uridine), EC 2.7.1.48
   dATP + Uridine => dADP + H+ + UMP  (cytosol)
   Genes: SOG_RS06675

20. uridine kinase (dGTP:Uridine), EC 2.7.1.48
   dGTP + Uridine => dGDP + H+ + UMP  (cytosol)
   Genes: SOG_RS06675

21. uridine kinase (dTTP:Uridine), EC 2.7.1.48
   dTTP + Uridine => dTDP + H+ + UMP  (cytosol)
   Genes: SOG_RS06675

22. yUMP synthetase, EC 4.2.1.70
   alpha-D-Ribose 5-phosphate + uracil <=> H2O + Pseudouridine 5-phosphate  (cytosol)
   Genes: (SOG_RS09010 and (SOG_RS05130 or SOG_RS17135)) or (unknown gene and SOG_RS05945 and SOG_RS11080 and SOG_RS10215 and unknown genes

Subsystem: Pyrimidine synthesis